A KEGG organism pathway
Organism: Plantibacter sp. PA-3-X8 (Prokaryotes > Bacteria > Actinomycetota > Plantibacter)
Genes are placed on KEGG's reference pathway by orthology. The organism may not use every step.
Only part of this genome's gene assignments is listed here.

[Reaction sequence 1 (genes listed for only part of it)]
1) Palmitoyl-CoA => trans-Hexadec-2-enoyl-CoA. Palmitoyl-CoA + FAD <=> trans-Hexadec-2-enoyl-CoA + FADH2 (R01279, EC 1.3.3.6). Catalysed by acyl-CoA oxidase: EAO79_08460.
2) trans-Hexadec-2-enoyl-CoA <=> (S)-3-Hydroxyhexadecanoyl-CoA. Reaction R04738.
3) (S)-3-Hydroxyhexadecanoyl-CoA <=> 3-Oxopalmitoyl-CoA. Reaction R04737.
4) 3-Oxopalmitoyl-CoA <=> Tetradecanoyl-CoA + Acetyl-CoA. Tetradecanoyl-CoA + Acetyl-CoA <=> CoA + 3-Oxopalmitoyl-CoA (R03991, EC 2.3.1.16). Catalysed by acetyl-CoA acyltransferase: EAO79_02330, EAO79_13575.
5) Tetradecanoyl-CoA => trans-Tetradec-2-enoyl-CoA. Tetradecanoyl-CoA + FAD <=> trans-Tetradec-2-enoyl-CoA + FADH2 (R03990, EC 1.3.3.6). Catalysed by acyl-CoA oxidase: EAO79_08460.
6) trans-Tetradec-2-enoyl-CoA <=> (S)-3-Hydroxytetradecanoyl-CoA. Reaction R04740.
7) (S)-3-Hydroxytetradecanoyl-CoA <=> 3-Oxotetradecanoyl-CoA. Reaction R04739.
8) 3-Oxotetradecanoyl-CoA <=> Lauroyl-CoA + Acetyl-CoA. Lauroyl-CoA + Acetyl-CoA <=> CoA + 3-Oxotetradecanoyl-CoA (R03858, EC 2.3.1.16). Catalysed by acetyl-CoA acyltransferase: EAO79_02330, EAO79_13575.
9) Lauroyl-CoA => 2-trans-Dodecenoyl-CoA. Lauroyl-CoA + FAD <=> 2-trans-Dodecenoyl-CoA + FADH2 (R03857, EC 1.3.3.6). Catalysed by acyl-CoA oxidase: EAO79_08460.
10) 2-trans-Dodecenoyl-CoA <=> (S)-3-Hydroxydodecanoyl-CoA. Reaction R04170.
11) (S)-3-Hydroxydodecanoyl-CoA <=> 3-Oxododecanoyl-CoA. Reaction R04741.
12) 3-Oxododecanoyl-CoA <=> Decanoyl-CoA + Acetyl-CoA. Decanoyl-CoA + Acetyl-CoA <=> CoA + 3-Oxododecanoyl-CoA (R04742, EC 2.3.1.16). Catalysed by acetyl-CoA acyltransferase: EAO79_02330, EAO79_13575.
13) Decanoyl-CoA => trans-Dec-2-enoyl-CoA. Decanoyl-CoA + FAD <=> trans-Dec-2-enoyl-CoA + FADH2 (R04754, EC 1.3.3.6). Catalysed by acyl-CoA oxidase: EAO79_08460.
14) trans-Dec-2-enoyl-CoA <=> (S)-Hydroxydecanoyl-CoA. Reaction R04744.
15) (S)-Hydroxydecanoyl-CoA <=> 3-Oxodecanoyl-CoA. Reaction R04743.
16) 3-Oxodecanoyl-CoA <=> Octanoyl-CoA + Acetyl-CoA. Octanoyl-CoA + Acetyl-CoA <=> CoA + 3-Oxodecanoyl-CoA (R03778, EC 2.3.1.16). Catalysed by acetyl-CoA acyltransferase: EAO79_02330, EAO79_13575.
17) Octanoyl-CoA => trans-Oct-2-enoyl-CoA. Octanoyl-CoA + FAD <=> trans-Oct-2-enoyl-CoA + FADH2 (R03777, EC 1.3.3.6). Catalysed by acyl-CoA oxidase: EAO79_08460.
18) trans-Oct-2-enoyl-CoA <=> (S)-3-Hydroxyoctanoyl-CoA. Reaction R04746.
19) (S)-3-Hydroxyoctanoyl-CoA <=> 3-Oxooctanoyl-CoA. Reaction R04745.
20) 3-Oxooctanoyl-CoA <=> Hexanoyl-CoA + Acetyl-CoA. Hexanoyl-CoA + Acetyl-CoA <=> CoA + 3-Oxooctanoyl-CoA (R04747, EC 2.3.1.16). Catalysed by acetyl-CoA acyltransferase: EAO79_02330, EAO79_13575.
21) Hexanoyl-CoA => trans-Hex-2-enoyl-CoA. Hexanoyl-CoA + FAD <=> trans-Hex-2-enoyl-CoA + FADH2 (R04751, EC 1.3.3.6). Catalysed by acyl-CoA oxidase: EAO79_08460.
22) trans-Hex-2-enoyl-CoA <=> (S)-Hydroxyhexanoyl-CoA. Reaction R04749.
23) (S)-Hydroxyhexanoyl-CoA <=> 3-Oxohexanoyl-CoA. Reaction R04748.
24) 3-Oxohexanoyl-CoA <=> Butanoyl-CoA + Acetyl-CoA. Acetyl-CoA + Butanoyl-CoA <=> CoA + 3-Oxohexanoyl-CoA (R01177, EC 2.3.1.16, 2.3.1.9). Catalysed by acetyl-CoA C-acetyltransferase: EAO79_04215, EAO79_05525; acetyl-CoA acyltransferase: EAO79_02330, EAO79_13575.
25) Butanoyl-CoA <=> Crotonoyl-CoA. Butanoyl-CoA + FAD <=> FADH2 + Crotonoyl-CoA (R01175, EC 1.3.3.6). Catalysed by acyl-CoA oxidase: EAO79_08460.
26) Crotonoyl-CoA <=> (S)-3-Hydroxybutanoyl-CoA. Reaction R03026.
27) (S)-3-Hydroxybutanoyl-CoA <=> Acetoacetyl-CoA. Reaction R01975.
28) Acetoacetyl-CoA <=> Acetyl-CoA. 2 Acetyl-CoA <=> CoA + Acetoacetyl-CoA (R00238, EC 2.3.1.16, 2.3.1.9). Catalysed by acetyl-CoA C-acetyltransferase: EAO79_04215, EAO79_05525; acetyl-CoA acyltransferase: EAO79_02330, EAO79_13575.

[Reaction sequence 2 (genes listed for only part of it)]
1) Acetyl-CoA => Malonyl-CoA. ATP + Acetyl-CoA + HCO3- <=> ADP + Orthophosphate + Malonyl-CoA (R00742, EC 6.4.1.2). Catalysed by acetyl-CoA/propionyl-CoA/long-chain acyl-CoA carboxylase, biotin carboxylase, biotin carboxyl carrier protein: EAO79_17025.
2) Malonyl-CoA => Malonyl-[acyl-carrier protein]. Malonyl-CoA + Acyl-carrier protein <=> CoA + Malonyl-[acyl-carrier protein] (R01626, EC 2.3.1.39). Catalysed by [acyl-carrier-protein] S-malonyltransferase: EAO79_12940.
3) From the substrate of step 1: Acetyl-CoA => Acetyl-[acyl-carrier protein]. Reaction R01624.
4) Acetyl-[acyl-carrier protein] + Malonyl-[acyl-carrier protein] => Acetoacetyl-[acp]. Acetyl-[acyl-carrier protein] + Malonyl-[acyl-carrier protein] <=> Acetoacetyl-[acp] + CO2 + Acyl-carrier protein (R04355, EC 2.3.1.179). Catalysed by 3-oxoacyl-[acyl-carrier-protein] synthase II: EAO79_12925.
- Alternative to steps 3-4: Acetyl-CoA + Malonyl-[acyl-carrier protein] => Acetoacetyl-[acp]. Acetyl-CoA + Malonyl-[acyl-carrier protein] <=> Acetoacetyl-[acp] + CoA + CO2 (R10707, EC 2.3.1.180). Catalysed by 3-oxoacyl-[acyl-carrier-protein] synthase III: EAO79_12935.

[Further reactions]
- Acetoacetyl-[acp] => (3R)-3-Hydroxybutanoyl-[acyl-carrier protein]. (3R)-3-Hydroxybutanoyl-[acyl-carrier protein] + NADP+ <=> Acetoacetyl-[acp] + NADPH + H+ (R04533, EC 1.1.1.100). Catalysed by 3-oxoacyl-[acyl-carrier protein] reductase: EAO79_14235, EAO79_17540.
- Butyryl-[acp] + Malonyl-[acyl-carrier protein] => 3-Oxohexanoyl-[acp]. Butyryl-[acp] + Malonyl-[acyl-carrier protein] <=> 3-Oxohexanoyl-[acp] + CO2 + Acyl-carrier protein (R04952, EC 2.3.1.179). Catalysed by 3-oxoacyl-[acyl-carrier-protein] synthase II: EAO79_12925.
- 3-Oxohexanoyl-[acp] => (3R)-3-Hydroxyhexanoyl-[acyl-carrier protein]. (3R)-3-Hydroxyhexanoyl-[acyl-carrier protein] + NADP+ <=> 3-Oxohexanoyl-[acp] + NADPH + H+ (R04953, EC 1.1.1.100). Catalysed by 3-oxoacyl-[acyl-carrier protein] reductase: EAO79_14235, EAO79_17540.
- Hexanoyl-[acp] + Malonyl-[acyl-carrier protein] => 3-Oxooctanoyl-[acp]. Hexanoyl-[acp] + Malonyl-[acyl-carrier protein] <=> 3-Oxooctanoyl-[acp] + CO2 + Acyl-carrier protein (R04957, EC 2.3.1.179). Catalysed by 3-oxoacyl-[acyl-carrier-protein] synthase II: EAO79_12925.
- 3-Oxooctanoyl-[acp] => (3R)-3-Hydroxyoctanoyl-[acyl-carrier protein]. (3R)-3-Hydroxyoctanoyl-[acyl-carrier protein] + NADP+ <=> 3-Oxooctanoyl-[acp] + NADPH + H+ (R04536, EC 1.1.1.100). Catalysed by 3-oxoacyl-[acyl-carrier protein] reductase: EAO79_14235, EAO79_17540.
- Octanoyl-[acp] + Malonyl-[acyl-carrier protein] => 3-Oxodecanoyl-[acp]. Octanoyl-[acp] + Malonyl-[acyl-carrier protein] <=> 3-Oxodecanoyl-[acp] + CO2 + Acyl-carrier protein (R04960, EC 2.3.1.179). Catalysed by 3-oxoacyl-[acyl-carrier-protein] synthase II: EAO79_12925.
- 3-Oxodecanoyl-[acp] => (3R)-3-Hydroxydecanoyl-[acyl-carrier protein]. (3R)-3-Hydroxydecanoyl-[acyl-carrier protein] + NADP+ <=> 3-Oxodecanoyl-[acp] + NADPH (R04534, EC 1.1.1.100). Catalysed by 3-oxoacyl-[acyl-carrier protein] reductase: EAO79_14235, EAO79_17540.
- Decanoyl-[acp] + Malonyl-[acyl-carrier protein] => 3-Oxododecanoyl-[acp]. Decanoyl-[acp] + Malonyl-[acyl-carrier protein] <=> 3-Oxododecanoyl-[acp] + CO2 + Acyl-carrier protein (R04963, EC 2.3.1.179). Catalysed by 3-oxoacyl-[acyl-carrier-protein] synthase II: EAO79_12925.
- 3-Oxododecanoyl-[acp] => (3R)-3-Hydroxydodecanoyl-[acyl-carrier protein]. (3R)-3-Hydroxydodecanoyl-[acyl-carrier protein] + NADP+ <=> 3-Oxododecanoyl-[acp] + NADPH + H+ (R04964, EC 1.1.1.100). Catalysed by 3-oxoacyl-[acyl-carrier protein] reductase: EAO79_14235, EAO79_17540.
- Dodecanoyl-[acyl-carrier protein] + Malonyl-[acyl-carrier protein] => 3-Oxotetradecanoyl-[acp]. Dodecanoyl-[acyl-carrier protein] + Malonyl-[acyl-carrier protein] <=> 3-Oxotetradecanoyl-[acp] + CO2 + Acyl-carrier protein (R04726, EC 2.3.1.179). Catalysed by 3-oxoacyl-[acyl-carrier-protein] synthase II: EAO79_12925.
- 3-Oxotetradecanoyl-[acp] => (3R)-3-Hydroxytetradecanoyl-[acyl-carrier protein]. (3R)-3-Hydroxytetradecanoyl-[acyl-carrier protein] + NADP+ <=> 3-Oxotetradecanoyl-[acp] + NADPH + H+ (R04566, EC 1.1.1.100). Catalysed by 3-oxoacyl-[acyl-carrier protein] reductase: EAO79_14235, EAO79_17540.
- Tetradecanoyl-[acp] + Malonyl-[acyl-carrier protein] => 3-Oxohexadecanoyl-[acp]. Tetradecanoyl-[acp] + Malonyl-[acyl-carrier protein] <=> 3-Oxohexadecanoyl-[acp] + CO2 + Acyl-carrier protein (R04968, EC 2.3.1.179). Catalysed by 3-oxoacyl-[acyl-carrier-protein] synthase II: EAO79_12925.
- 3-Oxohexadecanoyl-[acp] => (3R)-3-Hydroxypalmitoyl-[acyl-carrier protein]. (3R)-3-Hydroxypalmitoyl-[acyl-carrier protein] + NADP+ <=> 3-Oxohexadecanoyl-[acp] + NADPH + H+ (R04543, EC 1.1.1.100). Catalysed by 3-oxoacyl-[acyl-carrier protein] reductase: EAO79_14235, EAO79_17540.
- (6Z,9Z,12Z,15Z,18Z,21Z)-Tetracosahexaenoyl-CoA => (2E,6Z,9Z,12Z,15Z,18Z,21Z)-Tetracosaheptaenoyl-CoA. (6Z,9Z,12Z,15Z,18Z,21Z)-Tetracosahexaenoyl-CoA + Oxygen <=> (2E,6Z,9Z,12Z,15Z,18Z,21Z)-Tetracosaheptaenoyl-CoA + Hydrogen peroxide (R07934, EC 1.3.3.6). Catalysed by acyl-CoA oxidase: EAO79_08460.
- (6Z,9Z,12Z,15Z,18Z)-Tetracosapentaenoyl-CoA => (2E,6Z,9Z,12Z,15Z,18Z)-Tetracosahexaenoyl-CoA. (6Z,9Z,12Z,15Z,18Z)-Tetracosapentaenoyl-CoA + Oxygen <=> (2E,6Z,9Z,12Z,15Z,18Z)-Tetracosahexaenoyl-CoA + Hydrogen peroxide (R07950, EC 1.3.3.6). Catalysed by acyl-CoA oxidase: EAO79_08460.
- Hexadecanoic acid => Palmitoyl-CoA. ATP + Hexadecanoic acid + CoA <=> AMP + Palmitoyl-CoA + Diphosphate (R01280, EC 6.2.1.3). Catalysed by long-chain-fatty-acid---CoA ligase: EAO79_05530, EAO79_12245, EAO79_14660, EAO79_15110.
- Hexadecanoyl-[acp] => 3-Oxostearoyl-[acp]. Hexadecanoyl-[acp] + Malonyl-[acyl-carrier protein] <=> 3-Oxostearoyl-[acp] + Acyl-carrier protein + CO2 (R07762, EC 2.3.1.179). Catalysed by 3-oxoacyl-[acyl-carrier-protein] synthase II: EAO79_12925.
- 3-Oxostearoyl-[acp] => (3R)-3-Hydroxyoctadecanoyl-[acyl-carrier protein]. 3-Oxostearoyl-[acp] + NADPH + H+ <=> (3R)-3-Hydroxyoctadecanoyl-[acyl-carrier protein] + NADP+ (R07763, EC 1.1.1.100). Catalysed by 3-oxoacyl-[acyl-carrier protein] reductase: EAO79_14235, EAO79_17540.

This pathway is Fatty acid metabolism - Plantibacter sp. PA-3-X8.
KEGG pathway plap01212
Class: Pathway map

[Modules complete in this genome]
- beta-Oxidation, acyl-CoA synthesis (M00086)
